# phospholipid biosynthesis CL(16:0/16:0/16:1(9Z)/18:1(9Z))

Organism: Pseudomonas aeruginosa PAO1
Source: PAMDB

## Proteins
Glycerol-3-phosphate acyltransferase (plsB, PA3673); Phosphatidylserine decarboxylase proenzyme (psd, PA4957)

## Metabolites
Coenzyme A; Phosphate; Dihydroxyacetone phosphate; L-Serine; Carbon dioxide; Water; NADP; NADPH; Pyrophosphate; Hydrogen Ion; PE(16:1(9Z)/18:1(9Z)); Cytidine triphosphate; Cytidine monophosphate; PG(16:0/16:0); Glycerol 3-phosphate; PGP(16:0/16:0); Stearoyl-CoA; Ethanolamine